One subsystem of 394958.0 (lanl/friendlyNets), a genome-scale metabolic model of Clostridium taeniosporum: 5 reactions and 6 genes.
The model file names no subsystems; reactions are grouped by the subsystem or pathway that their identifiers have in BiGG, VMH, KEGG or MetaCyc, so a group may be only a fragment of its pathway.

reaction | equation | compartment | EC | gene rule | PMID
myo-Inositol:NAD+ 2-oxidoreductase | L-Inositol + NAD <=> 2-Inosose + NADH + H+ | cytosol | 1.1.1.18 | WP_069679462.1 or WP_069680648.1 | -
dTTP:alpha-D-glucose-1-phosphate thymidylyltransferase | Glucose-1-phosphate + TTP => PPi + dTDPglucose | cytosol | 2.7.7.24 | WP_069680150.1 | -
dTDPglucose 4,6-hydro-lyase | dTDPglucose => H2O + dTDP-4-oxo-6-deoxy-D-glucose | cytosol | 4.2.1.46 | WP_069680859.1 | -
dTDP-4-dehydro-6-deoxy-D-glucose 3,5-epimerase | dTDP-4-oxo-6-deoxy-D-glucose <=> dTDP-4-oxo-L-rhamnose | cytosol | 5.1.3.13 | WP_069680896.1 | -
dTDP-6-deoxy-L-mannose:NADP+ 4-oxidoreductase | dTDP-rhamnose + NADP <=> NADPH + H+ + dTDP-4-oxo-L-rhamnose | cytosol | 1.1.1.133 | WP_069680860.1 | -

Genes: WP_069680896.1, WP_069680859.1, WP_069679462.1, WP_069680648.1, WP_069680150.1, WP_069680860.1

Subsystem: Streptomycin biosynthesis